Path2Models BMID000000142115: Synthesis and degradation of ketone bodies
Organism: Pseudomonas stutzeri CCUG 29243
4 reactions and 8 genes.
The model assigns no subsystems; reactions are grouped by the KEGG pathway of their KEGG reaction, so a group may be only a fragment of its pathway. Arrows are two-way because the pipeline did not curate directions.

- (R)-3-hydroxybutanoate + NAD(+) <-> H(+) + NADH(2-) + acetoacetate in the intracellular. (R)-3-Hydroxybutanoate:NAD+ oxidoreductase (EC 1.1.1.30), encoded by A458_17500.
- acetoacetate + acetyl-CoA(4-) <-> (3S)-3-hydroxy-3-methylglutaryl-CoA(5-) in the intracellular. (S)-3-hydroxy-3-methylglutaryl-CoA acetoacetate-lyase (acetyl-CoA-forming) (EC 4.1.3.4), encoded by A458_04590 or A458_12190.
- acetoacetate + succinyl-CoA(5-) <-> acetoacetyl-CoA(4-) + succinate(2-) in the intracellular. succinyl-CoA:acetoacetate CoA-transferase (EC 2.8.3.5), encoded by A458_04580 or A458_04585.
- CoA + acetoacetyl-CoA(4-) <-> 2 acetyl-CoA(4-) in the intracellular. Acetyl-CoA:acetyl-CoA C-acetyltransferase (EC 2.3.1.16, 2.3.1.9), encoded by A458_04575 or A458_11250 or A458_13290.

Genes: A458_04575, A458_11250, A458_13290, A458_04590, A458_12190, A458_17500, A458_04580, A458_04585